isoleucinebiosynthesisIV in an organism or community that the file does not name
Subsystem of PlantCoreMetabolism v1.3.0 (NAMlab/PlantEd), a genome-scale metabolic model of an organism or community that the file does not name. It holds 12 reactions.

reaction | equation | compartment | EC | gene rule | PMID
ACETOOHBUTSYN-RXN:Acetolactate synthase | H+ + PYRUVATE + 2-OXOBUTANOATE => 2-ACETO-2-HYDROXY-BUTYRATE + CARBON-DIOXIDE | plastid | 2.2.1.6 | - | -
ACETOOHBUTREDUCTOISOM-RXN:Ketol-acid reductoisomerase | H+ + 2-ACETO-2-HYDROXY-BUTYRATE + NADPH => NADP + 1-KETO-2-METHYLVALERATE | plastid | 1.1.1.86 | - | -
DIHYDROXYMETVALDEHYDRAT-RXN:Dihydroxy-acid dehydratase | 1-KETO-2-METHYLVALERATE => H2O + 2-KETO-3-METHYL-VALERATE | plastid | 4.2.1.9 | - | -
BRANCHED-CHAINAMINOTRANSFERILEU-RXN:Branched-chain amino acid aminotransferase | ILE + 2-KETOGLUTARATE <=> GLT + 2-KETO-3-METHYL-VALERATE | plastid | 2.6.1.42 | - | -
ACETOOHBUTSYN-RXN:Acetolactate synthase | PYRUVATE + H+ + 2-OXOBUTANOATE => 2-ACETO-2-HYDROXY-BUTYRATE + CARBON-DIOXIDE | plastid | 2.2.1.6 | - | -
ACETOOHBUTREDUCTOISOM-RXN:Ketol-acid reductoisomerase | H+ + 2-ACETO-2-HYDROXY-BUTYRATE + NADPH => 1-KETO-2-METHYLVALERATE + NADP | plastid | 1.1.1.86 | - | -
DIHYDROXYMETVALDEHYDRAT-RXN:Dihydroxy-acid dehydratase | 1-KETO-2-METHYLVALERATE => 2-KETO-3-METHYL-VALERATE + H2O | plastid | 4.2.1.9 | - | -
BRANCHED-CHAINAMINOTRANSFERILEU-RXN:Branched-chain amino acid aminotransferase | ILE + 2-KETOGLUTARATE <=> GLT + 2-KETO-3-METHYL-VALERATE | plastid | 2.6.1.42 | - | -
ACETOOHBUTSYN-RXN:Acetolactate synthase | PYRUVATE + H+ + 2-OXOBUTANOATE => 2-ACETO-2-HYDROXY-BUTYRATE + CARBON-DIOXIDE | plastid | 2.2.1.6 | - | -
ACETOOHBUTREDUCTOISOM-RXN:Ketol-acid reductoisomerase | H+ + 2-ACETO-2-HYDROXY-BUTYRATE + NADPH => 1-KETO-2-METHYLVALERATE + NADP | plastid | 1.1.1.86 | - | -
DIHYDROXYMETVALDEHYDRAT-RXN:Dihydroxy-acid dehydratase | 1-KETO-2-METHYLVALERATE => 2-KETO-3-METHYL-VALERATE + H2O | plastid | 4.2.1.9 | - | -
BRANCHED-CHAINAMINOTRANSFERILEU-RXN:Branched-chain amino acid aminotransferase | ILE + 2-KETOGLUTARATE <=> GLT + 2-KETO-3-METHYL-VALERATE | plastid | 2.6.1.42 | - | -